A KEGG organism pathway
Organism: Xanthomonas oryzae pv. oryzae PXO86 (Prokaryotes > Bacteria > other Gammaproteobacteria > Xanthomonas)
Projected from a reference pathway through KEGG orthologs, so not all of it need apply to this organism.

[Reaction sequence 1]
1. Sulfate => Adenylyl sulfate. ATP + Sulfate <=> Diphosphate + Adenylyl sulfate (R00529, EC 2.7.7.4). Catalysed by bifunctional enzyme CysN/CysC: AZ54_06840; sulfate adenylyltransferase subunit 2: AZ54_06835.
2. Adenylyl sulfate => 3'-Phosphoadenylyl sulfate. ATP + Adenylyl sulfate <=> ADP + 3'-Phosphoadenylyl sulfate (R00509, EC 2.7.1.25). Catalysed by bifunctional enzyme CysN/CysC: AZ54_06840.
3. 3'-Phosphoadenylyl sulfate => Sulfite. Thioredoxin + 3'-Phosphoadenylyl sulfate <=> Thioredoxin disulfide + Sulfite + Adenosine 3',5'-bisphosphate (R02021, EC 1.8.4.8). Catalysed by phosphoadenosine phosphosulfate reductase: AZ54_06820.
4. Sulfite => Hydrogen sulfide. Hydrogen sulfide + 3 NADP+ + 3 H2O <=> Sulfite + 3 NADPH + 3 H+ (R00858, EC 1.8.1.2). Catalysed by sulfite reductase (NADPH) flavoprotein alpha-component: AZ54_06830, AZ54_23105; sulfite reductase (NADPH) hemoprotein beta-component: AZ54_06825.

[Further reactions]
* Hydrogen sulfide => L-Cysteine. O-Acetyl-L-serine + Hydrogen sulfide <=> L-Cysteine + Acetate (R00897, EC 2.5.1.47). Catalysed by cysteine synthase: AZ54_06775, AZ54_21015.

The pathway described above: Sulfur cycle - Xanthomonas oryzae pv. oryzae PXO86
KEGG pathway xoy01320
Class: Pathway map

[Modules complete in this genome]
* Assimilatory sulfate reduction, sulfate => H2S (M00176)
